One subsystem of reconC (resendislab/Modeling_Heterogeneity_Cancer_Metabolism_MICOM), a genome-scale metabolic model of Homo sapiens: 9 reactions.

- dATP(4-) [cytoplasm] <-> dATP(4-) [nucleus]. dATP diffusion in nucleus, no gene assigned.
- dCTP [cytoplasm] <-> dCTP [nucleus]. dCTP diffusion in nucleus, no gene assigned.
- dGTP [cytoplasm] <-> dGTP [nucleus]. dGTP diffusion in nucleus, no gene assigned.
- dTTP(4-) [cytoplasm] <-> dTTP(4-) [nucleus]. dTTP diffusion in nucleus, no gene assigned.
- H2O [nucleus] <-> H2O [cytoplasm]. H2O transport, nuclear, no gene assigned.
- 1-phosphatidyl-1D-myo-inositol(1-) [cytoplasm] <-> 1-phosphatidyl-1D-myo-inositol(1-) [nucleus]. phosphatidylinositol nuclear transport (diffusion), no gene assigned.
- 1-phosphatidyl-1D-myo-inositol 4,5-bisphosphate [cytoplasm] <-> 1-phosphatidyl-1D-myo-inositol 4,5-bisphosphate [nucleus]. phosphatidylinositol 4,5-bisphosphate nuclear transport (diffusion), no gene assigned.
- phosphate [nucleus] <-> phosphate [cytoplasm]. phosphate transport, nuclear, no gene assigned.
- diphosphate(3-) [cytoplasm] <-> diphosphate(3-) [nucleus]. Transport reaction (EC 1.3.1.27), no gene assigned.

Subsystem: Transport, nuclear